AGORA2 Blautia luti DSM 14534: Thiamine metabolism
Organism: Blautia luti DSM 14534
8 reactions and 12 genes.

reaction | equation | compartment | EC | gene rule | PMID
4-amino-5-hydroxymethyl-2-methylpyrimidine synthetase | 5-amino-1-(5-phospho-D-ribosyl)imidazole + H2O → 4-Amino-5-hydroxymethyl-2-methylpyrimidine + glycolaldehyde + 0.5 O2 + phosphate | cytosol | - | Blautia_luti_DSM_14534.RAST.CDS.3568 | -
hydroxymethylpyrimidine kinase (ATP) | 4-Amino-5-hydroxymethyl-2-methylpyrimidine + ATP → 4-Amino-2-methyl-5-phosphomethylpyrimidine + ADP + H+ | cytosol | 2.7.1.49 | Blautia_luti_DSM_14534.RAST.CDS.603 | -
phosphomethylpyrimidine kinase | 4-Amino-2-methyl-5-phosphomethylpyrimidine + ATP → 2-Methyl-4-amino-5-hydroxymethylpyrimidine diphosphate + ADP | cytosol | 2.7.4.7 | Blautia_luti_DSM_14534.RAST.CDS.603 | -
thiamine-phosphate diphosphorylase | 2-Methyl-4-amino-5-hydroxymethylpyrimidine diphosphate + 4-Methyl-5-(2-phosphoethyl)-thiazole + H+ → Diphosphate + Thiamin monophosphate | cytosol | 2.5.1.3 | Blautia_luti_DSM_14534.RAST.CDS.2513 | -
4-amino-2-methyl-5-phosphomethylpyrimidine synthetase | 5-amino-1-(5-phospho-D-ribosyl)imidazole + H2O + NAD+ → 4-Amino-2-methyl-5-phosphomethylpyrimidine + 2 Formate + 3 H+ + NADH | cytosol | - | - | -
hydroxyethylthiazole kinase | 4-Methyl-5-(2-hydroxyethyl)-thiazole + ATP → 4-Methyl-5-(2-phosphoethyl)-thiazole + ADP + H+ | cytosol | 2.7.1.50 | Blautia_luti_DSM_14534.RAST.CDS.2497 | -
thiazole phosphate synthesis | ATP + L-cysteine + 1-deoxy-D-xylulose 5-phosphate + L-tyrosine → 4-Hydroxy-benzyl alcohol + 4-Methyl-5-(2-phosphoethyl)-thiazole + L-alanine + AMP + CO2 + H2O + H+ + Diphosphate | cytosol | - | Blautia_luti_DSM_14534.RAST.CDS.1536 and (Blautia_luti_DSM_14534.RAST.CDS.2845 or Blautia_luti_DSM_14534.RAST.CDS.2709 or Blautia_luti_DSM_14534.RAST.CDS.2802) and unknown genes and (Blautia_luti_DSM_14534.RAST.CDS.1535 or Blautia_luti_DSM_14534.RAST.CDS.1092) and Blautia_luti_DSM_14534.RAST.CDS.1091 | -
Thiamin Pyrophosphokinase (Ec 2.7.6.2) | ATP + Thiamin → AMP + H+ + Thiamine diphosphate | cytosol | 2.7.6.2 | Blautia_luti_DSM_14534.RAST.CDS.1399 | -